One subsystem of Model Exported from COBRA Toolbox (emilpaulitz/PCM), a genome-scale metabolic model of an organism or community that the file does not name: 5 reactions and 2 genes.

reaction | equation | compartment | EC | gene rule | PMID
GTP 7,8-8,9-dihydrolase (diphosphate-forming) | 4 H2O, water + Guanosine triphosphate <=> 2 Orthophosphate + Formate + H+, proton + 2,5-Diamino-6-(5-phospho-D-ribosylamino)pyrimidin-4(3H)-one | chloroplast | 3.5.4.25 | lcl_JABCRI010000002.1_prot_KAF8411414.1_1585 | -
5-amino-6-(5-phospho-D-ribitylamino)uracil phosphohydrolase | H2O, water + 5-Amino-6-(5'-phospho-D-ribitylamino)uracil <=> Orthophosphate + 2 H+, proton + 5-Amino-6-(1-D-ribitylamino)uracil | chloroplast | 3.1.3.104 | - | -
diaminohydroxyphosphoribosylaminopyrimidine deaminase; 3.5.4.26 | H2O, water + H+, proton + 2,5-Diamino-6-(5-phospho-D-ribosylamino)pyrimidin-4(3H)-one => Ammonia + 5-Amino-6-(5'-phosphoribosylamino)uracil | chloroplast | 3.5.4.26 | HHK36_027726 | -
aminodioxyphosphoribosylaminopyrimidine reductase; 1.1.1.193 | Nicotinamide adenine dinucleotide phosphate - reduced + H+, proton + 5-Amino-6-(5'-phosphoribosylamino)uracil => Nicotinamide adenine dinucleotide phosphate + 5-Amino-6-(5'-phospho-D-ribitylamino)uracil | chloroplast | 1.1.1.193 | - | -
riboflavin synthase; 2.5.1.9 | 2 6,7-Dimethyl-8-(D-ribityl)lumazine => 5-Amino-6-(1-D-ribitylamino)uracil + Riboflavin | chloroplast | 2.5.1.9 | - | -

Subsystem: MetaCyc:flavin biosynthesis I (bacteria and plants)